AGORA2 Escherichia coli TW10119: genome-scale metabolic model of Escherichia coli TW10119 (version 2.01)
AGORA2 reconstructs the metabolism of human-associated microbes: drafts from KBase/ModelSEED refined with the DEMETER pipeline (Heinken et al. 2023, PMID 36658342).

The model has 3145 reactions, 2579 metabolites and 906 genes. Metabolites by compartment: cytosol 1483, extracellular space 548, periplasm 548.

Subsystems (reactions, genes):
- Transport, periplasmatic: 1130, 0
- Exchange/demand reaction: 570, 105
- Glycerophospholipid metabolism: 190, 31
- Drug metabolism: 184, 4
- Fatty acid synthesis: 126, 11
- Nucleotide interconversion: 77, 47
- Arginine and proline metabolism: 36, 37
- Cell wall biosynthesis: 36, 22
- Reactions with no subsystem: 36, 15
- Glycolysis/gluconeogenesis: 33, 42
- Lipopolysaccharide biosynthesis: 30, 22
- Valine, leucine, and isoleucine metabolism: 29, 28
- Ubiquinone and other terpenoid-quinone biosynthesis: 27, 17
- Phenylalanine metabolism: 25, 26
- Pentose phosphate pathway: 25, 19
- Pyruvate metabolism: 24, 34
- Folate metabolism: 24, 19
- Citric acid cycle: 23, 32
- Pyrimidine synthesis: 23, 17
- Methionine and cysteine metabolism: 20, 22
- Vitamin B12 metabolism: 20, 13
- Starch and sucrose metabolism: 20, 14
- Glycine, serine, alanine, and threonine metabolism: 20, 23
- Fructose and mannose metabolism: 19, 22
- Peptide metabolism: 18, 9
- NAD metabolism: 18, 16
- Biotin metabolism: 17, 9
- Terpenoid backbone biosynthesis: 16, 9
- Lysine metabolism: 15, 12
- Vitamin B6 metabolism: 14, 15
- Purine catabolism: 14, 15
- Pentose and glucuronate interconversions: 14, 15
- Thiamine metabolism: 14, 14
- Vitamin B2 metabolism: 14, 13
- Aminosugar metabolism: 13, 13
- Purine synthesis: 13, 11
- Histidine metabolism: 13, 10
- Glyoxylate and dicarboxylate metabolism: 13, 20
- CoA synthesis: 12, 11
- Pyrimidine catabolism: 12, 7
- Propanoate metabolism: 11, 12
- Tryptophan metabolism: 11, 12
- Glutamate metabolism: 10, 15
- Fatty acid oxidation: 10, 11
- Alanine and aspartate metabolism: 10, 13
- Heme synthesis: 9, 8
- Butanoate metabolism: 8, 7
- Glutathione metabolism: 8, 14
- Galactose metabolism: 8, 9
- Urea cycle: 7, 10
- Sulfur metabolism: 7, 9
- Ascorbate and aldarate metabolism: 6, 4
- Nitrogen metabolism: 6, 3
- Tyrosine metabolism: 5, 7
- Unassigned: 5, 3
- Nucleotide salvage pathway: 4, 4
- Others: 4, 4
- Cholesterol metabolism: 4, 3
- Bile acid metabolism: 3, 0
- Tetrahydrobiopterin metabolism: 3, 2
- Plant polysaccharide degradation: 3, 1
- Inositol phosphate metabolism: 3, 1
- ROS detoxification: 3, 8
- Aminobenzoate degradation: 2, 2
- Beta-alanine metabolism: 2, 2
- Biosynthesis of siderophore group nonribosomal peptides: 2, 2
- Nucleotide sugar metabolism: 2, 2
- tRNA Charging: 2, 2
- Carbon fixation pathways in prokaryotes: 1, 2
- Benzoate degradation: 1, 0
- Transport, extracellular: 1, 0
- Heparan sulfate degradation: 1, 2
- Miscellaneous: 1, 2
- Squalene and cholesterol synthesis: 1, 1
- Oxidative phosphorylation: 1, 1
- Lipoate metabolism: 1, 1
- Selenoamino acid metabolism: 1, 1
- Naphthalene degradation: 1, 1